Tyrosine, Tryptophan, and Phenylalanine Metabolism in an organism or community that the file does not name
Subsystem of SRR9222033.asm1 (Gibbons-Lab/2021_microbiome_course_data), a genome-scale metabolic model of an organism or community that the file does not name. It holds 22 reactions and 39 genes.
The model file names no subsystems; reactions are grouped by the subsystem or pathway that their identifiers have in BiGG, VMH, KEGG or MetaCyc, so a group may be only a fragment of its pathway.

1. Aldehyde dehydrogenase  indole 3 acetaldehyde  NADP (ALDD20y), EC 1.2.1.5
   H2O + Indole 3 acetaldehyde + NADP+ => 2 H+ + Indole 3 acetate + NADPH  (cytosol)
   Genes: k141_69_30

2. Amidase (AMID2), EC 3.5.1.11, 3.5.1.4
   H2O + 2 Phenylacetamide => Ammonium + Phenylacetic acid  (cytosol)
   Genes: k141_102_150

3. 3-deoxy-D-arabino-heptulosonate 7-phosphate synthetase (DDPA), EC 2.5.1.54
   D-Erythrose 4-phosphate + H2O + Phosphoenolpyruvate => 2-Dehydro-3-deoxy-D-arabino-heptonate 7-phosphate + Phosphate  (cytosol)
   Genes: k141_75_69 or k141_75_70

4. 3-dehydroquinate synthase (DHQS), EC 4.2.3.4
   2-Dehydro-3-deoxy-D-arabino-heptonate 7-phosphate => 3-Dehydroquinate + Phosphate  (cytosol)
   Genes: k141_75_72

5. 3-dehydroquinate dehydratase, irreversible (DHQTi), EC 4.2.1.10
   3-Dehydroquinate => 3-Dehydroshikimate + H2O  (cytosol)
   Genes: k141_106_6 or k141_140_77 or k141_75_72 or k141_75_78

6. Shikimate dehydrogenase (SHK3Dr), EC 1.1.1.25, 1.1.1.282
   3-Dehydroshikimate + H+ + NADPH <=> NADP+ + Shikimate  (cytosol)
   Genes: k141_140_78 or k141_75_72 or k141_75_76

7. Shikimate kinase (SHKK), EC 2.7.1.71
   ATP + Shikimate => ADP + H+ + Shikimate 5-phosphate  (cytosol)
   Genes: k141_140_78 or k141_75_72 or k141_75_77

8. 3-phosphoshikimate 1-carboxyvinyltransferase (PSCVT), EC 2.5.1.19
   Phosphoenolpyruvate + Shikimate 5-phosphate <=> 5-O-(1-Carboxyvinyl)-3-phosphoshikimate + Phosphate  (cytosol)
   Genes: k141_164_15 or k141_75_72 or k141_75_73

9. Chorismate synthase (CHORS), EC 4.2.3.5
   5-O-(1-Carboxyvinyl)-3-phosphoshikimate => Chorismate + Phosphate  (cytosol)
   Genes: k141_140_80 or k141_164_16 or k141_75_74

10. Anthranilate synthase (ANS), EC 4.1.3.27
   Chorismate + L-Glutamine => Anthranilate + L-Glutamate + H+ + Pyruvate  (cytosol)
   Genes: k141_69_23 or k141_69_24 or k141_69_25 or (k141_43_43 and k141_69_25) or (k141_69_23 and k141_69_25) or (k141_69_24 and k141_69_25)

11. Anthranilate phosphoribosyltransferase (ANPRT), EC 2.4.2.18
   Anthranilate + 5-Phospho-alpha-D-ribose 1-diphosphate => Diphosphate + N-(5-Phospho-D-ribosyl)anthranilate  (cytosol)
   Genes: k141_69_23 or k141_69_25

12. Phosphoribosylanthranilate isomerase (irreversible) (PRAIi), EC 5.3.1.24
   N-(5-Phospho-D-ribosyl)anthranilate => 1-(2-Carboxyphenylamino)-1-deoxy-D-ribulose 5-phosphate  (cytosol)
   Genes: k141_139_67 or k141_69_21 or k141_69_22

13. Indole-3-glycerol-phosphate synthase (IGPS), EC 4.1.1.48
   1-(2-Carboxyphenylamino)-1-deoxy-D-ribulose 5-phosphate + H+ => C'-(3-Indolyl)-glycerol 3-phosphate + CO2 + H2O  (cytosol)
   Genes: k141_69_22 or k141_69_24

14. Tryptophan synthase (indoleglycerol phosphate) (TRPS1), EC 4.2.1.20
   C'-(3-Indolyl)-glycerol 3-phosphate + L-Serine => Glyceraldehyde 3-phosphate + H2O + L-Tryptophan  (cytosol)
   Genes: k141_69_19 or k141_69_20 or (k141_102_316 and k141_69_19) or (k141_69_19 and k141_69_20) or (k141_102_316 and k141_69_19 and k141_69_20)

15. Tryptophan synthase (indoleglycerol phosphate) (TRPS3), EC 4.1.2.8, 4.2.1.20
   C'-(3-Indolyl)-glycerol 3-phosphate => Glyceraldehyde 3-phosphate + Indole  (cytosol)
   Genes: k141_69_19 or k141_69_20 or (k141_69_19 and k141_69_20)

16. Tryptophan synthase (indole) (TRPS2), EC 4.2.1.122, 4.2.1.20
   Indole + L-Serine => H2O + L-Tryptophan  (cytosol)
   Genes: k141_102_316 or k141_69_20 or (k141_69_19 and k141_69_20)

17. Phenylalanine transaminase (PHETA1), EC 2.6.1.1, 2.6.1.5, 2.6.1.57, 2.6.1.9
   2-Oxoglutarate + L-Phenylalanine <=> L-Glutamate + Phenylpyruvate  (cytosol)
   Genes: k141_121_24 or k141_139_64 or k141_139_66 or k141_144_65 or k141_156_132 or k141_156_315 or k141_171_233 or k141_171_500 or k141_171_531 or k141_197_12

18. Tyrosine transaminase (TYRTA), EC 2.6.1.1, 2.6.1.5, 2.6.1.57, 2.6.1.9
   2-Oxoglutarate + L-Tyrosine <=> 3-(4-Hydroxyphenyl)pyruvate + L-Glutamate  (cytosol)
   Genes: k141_121_24 or k141_139_64 or k141_139_66 or k141_144_65 or k141_156_132 or k141_156_315 or k141_171_233 or k141_171_500 or k141_171_531 or k141_197_12

19. Tyrosine transaminase  irreversible (TYRTAi), EC 2.6.1.1, 2.6.1.5, 2.6.1.57, 2.6.1.9
   3-(4-Hydroxyphenyl)pyruvate + L-Glutamate => 2-Oxoglutarate + L-Tyrosine  (cytosol)
   Genes: k141_171_500

20. Chorismate mutase (CHORM), EC 5.4.99.5
   Chorismate => Prephenate  (cytosol)
   Genes: k141_171_631 or k141_75_70 or k141_75_75

21. Prephenate dehydrogenase (PPND), EC 1.3.1.12
   NAD+ + Prephenate => 3-(4-Hydroxyphenyl)pyruvate + CO2 + NADH  (cytosol)
   Genes: k141_75_71

22. Prephenate dehydratase (PPNDH), EC 4.2.1.51, 4.2.1.91
   H+ + Prephenate => CO2 + H2O + Phenylpyruvate  (cytosol)
   Genes: k141_75_75

Genes: k141_69_30, k141_102_150, k141_69_23, k141_69_25, k141_69_24, k141_43_43, k141_171_631, k141_75_70, k141_75_75, k141_140_80, k141_164_16, k141_75_74, k141_75_69, k141_75_72, k141_106_6, k141_140_77, k141_75_78, k141_69_22, k141_121_24, k141_139_64, k141_139_66, k141_144_65, k141_156_132, k141_156_315, k141_171_233, k141_171_500, k141_171_531, k141_197_12, k141_75_71, k141_139_67, k141_69_21, k141_164_15, k141_75_73, k141_140_78, k141_75_76, k141_75_77, k141_69_19, k141_69_20, k141_102_316